Generated by homology with MetaCyc database (JunGeng/Microbiota-D3): palmitate biosynthesis II (bacteria and plants)
Organism: Lachnospiraceae bacterium 1 4 56FAA
8 reactions and 3 genes.

1. (R)-3-hydroxypalmitoyl-[acyl-carrier-protein]:NADP+ oxidoreductase;(R)-3-hydroxypalmitoyl-[acp] reductase (RXN-9540), EC 2.3.1.86, 2.3.1.85, 1.1.1.100
   3-oxohexadecanoyl-acp + NADPH + H+ => NADP+ + O-(S-3R-hydroxyhexadecanoylpantetheine-4'-phosphoryl)-L-serine residue  (system)
   Genes: WP_009268020.1

2. (R)-3-hydroxyhexanoyl-[acyl-carrier-protein]:NADP+ oxidoreductase;(R)-3-hydroxyhexanoyl-[acp] reductase (RXN-9518), EC 2.3.1.86, 2.3.1.85, 1.1.1.100
   3-Oxohexanoyl-[acp] + NADPH + H+ => NADP+ + D-3-Hydroxyhexanoyl-[acp]  (system)
   Genes: WP_009268020.1

3. acetoacetyl-[acp] reductase;acetoacyl-[acp] reductase;acetoacetyl-[acyl-carrier-protein]:NADPH+ oxidoreductase;acetoacetyl-[acyl-carrier protein] reductase;3-oxoacyl-[acyl-carrier-protein] reductase (RXN-9514), EC 2.3.1.86, 2.3.1.85, 1.1.1.100
   Acetoacetyl-ACP + NADPH + H+ => Beta-3-hydroxybutyryl-ACPs + NADP+  (system)
   Genes: WP_009266278.1 or WP_009268020.1

4. (R)-3-hydroxydodecanoyl-[acp] reductase;(R)-3-hydroxydodecanoyl-[acyl-carrier-protein]:NADP+ oxidoreductase (RXN-9532), EC 2.3.1.86, 2.3.1.85, 1.1.1.100
   3-oxododecanoyl-acp + NADPH + H+ => NADP+ + D-3-Hydroxydodecanoyl-[acp]  (system)
   Genes: WP_009268020.1

5. (R)-3-hydroxydecanoyl-[acp] reductase;(R)-3-hydroxydecanoyl-[acyl-carrier-protein]:NADP+ oxidoreductase (RXN-9528), EC 2.3.1.86, 2.3.1.85, 1.1.1.100
   3-oxodecanoyl-acp + NADPH + H+ => (R)-3-Hydroxydecanoyl-[acyl-carrier protein] + NADP+  (system)
   Genes: WP_009268020.1

6. (R)3-hydroxydecenoyl-[acp]-[acyl-carrier protein]hydro-lyase (trans-Delta2-decenoyl-[acyl-carrier-protein]-forming);(R)-3-hydroxydecanoyl-[acp] dehydratase;(3R)-3-hydroxydecanoyl-[acyl-carrier protein] dehydratase;3-hydroxydecanoyl-[acp] dehydrase;(3R)-3-hydroxydecanoyl-[acp] dehydratase;3-hydroxydecanoyl-[acyl-carrier-protein] dehydratase (RXN-9655), EC 2.3.1.86, 2.3.1.85, 4.2.1.59
   (R)-3-Hydroxydecanoyl-[acyl-carrier protein] => O-(S-2E-decenoylpantetheine-4'-phosphoryl)-L-serine residue + H2O  (system)
   Genes: WP_009266275.1

7. (R)-3-hydroxyoctanoyl-[acyl-carrier-protein]:NADP+ oxidoreductase;(R)-3-hydroxyoctanoyl-[acp] reductase (RXN-9524), EC 2.3.1.86, 2.3.1.85, 1.1.1.100
   3-oxooctanoyl-acp + NADPH + H+ => 3-Hydroxy-octanoyl-ACPs + NADP+  (system)
   Genes: WP_009268020.1

8. (R)-3-hydroxymyristoyl-[acp] reductase;(R)-3-hydroxymyristoyl-[acyl-carrier-protein]:NADP+ oxidoreductase (RXN-9536), EC 2.3.1.86, 2.3.1.85, 1.1.1.100
   3-oxotetradecanoyl-acp + NADPH + H+ => NADP+ + HMA  (system)
   Genes: WP_009268020.1

Genes: WP_009268020.1, WP_009266275.1, WP_009266278.1